Fatty acid biosynthesis in an organism or community that the file does not name
Subsystem of bin11.mdl (vicru93/Community-scale-metabolic-modelling-in-AD), a genome-scale metabolic model of an organism or community that the file does not name. It holds 34 reactions and 18 genes.
The model file names no subsystems; reactions are grouped by the subsystem or pathway that their identifiers have in BiGG, VMH, KEGG or MetaCyc, so a group may be only a fragment of its pathway.

1. (3R)-3-Hydroxybutanoyl-[acyl-carrier-protein] hydro-lyase, EC 4.2.1.61, 4.2.1.58, 2.3.1.85, 4.2.1.59, 2.3.1.86
   (R)-3-Hydroxyoctanoyl-[acyl-carrier protein] <=> H2O + (2E)-Octenoyl-[acp]  (cytosol)
   Genes: bin11_IDBA_re-assembly_contigs.fa_assembly.RAST.CDS.1541 and bin11_IDBA_re-assembly_contigs.fa_assembly.RAST.CDS.1541_mRNA

2. Octanoyl-[acyl-carrier protein]:malonyl-CoA C-acyltransferase(decarboxylating, oxoacyl- and enoyl-reducing), EC 1.3.1.9, 2.3.1.86
   NADH + H+ + (2E)-Octenoyl-[acp] => NAD + Octanoyl-ACP  (cytosol)
   Genes: bin11_IDBA_re-assembly_contigs.fa_assembly.RAST.CDS.2391 and bin11_IDBA_re-assembly_contigs.fa_assembly.RAST.CDS.1713

3. Octanoyl-[acyl-carrier protein]:malonyl-[acyl-carrier-protein] C-acyltransferase (decarboxylating), EC 2.3.1.180, 2.3.1.179, 2.3.1.41, 2.3.1.85, 2.3.1.86
   Octanoyl-ACP + Malonyl-acyl-carrierprotein- => CO2 + 3-oxodecanoyl-acp + ACP  (cytosol)
   Genes: bin11_IDBA_re-assembly_contigs.fa_assembly.RAST.CDS.1542_mRNA and bin11_IDBA_re-assembly_contigs.fa_assembly.RAST.CDS.1542 and bin11_IDBA_re-assembly_contigs.fa_assembly.RAST.CDS.1710 and bin11_IDBA_re-assembly_contigs.fa_assembly.RAST.CDS.1710_mRNA

4. (3R)-3-Hydroxydecanoyl-[acyl-carrier-protein]:NADP+ oxidoreductase, EC 1.1.1.100, 2.3.1.85, 2.3.1.86
   NADP + (R)-3-Hydroxydecanoyl-[acyl-carrier protein] <=> NADPH + H+ + 3-oxodecanoyl-acp  (cytosol)
   Genes: bin11_IDBA_re-assembly_contigs.fa_assembly.RAST.CDS.1711

5. [Acyl-carrier-protein] acetyltransferase
   CoA + H+ + hexadecanoyl-acp <=> Palmitoyl-CoA + ACP  (cytosol)
   Genes: bin11_IDBA_re-assembly_contigs.fa_assembly.RAST.CDS.1712 and bin11_IDBA_re-assembly_contigs.fa_assembly.RAST.CDS.1712_mRNA

6. Malonyl-CoA:[acyl-carrier-protein] S-malonyltransferase, EC 2.3.1.39, 2.3.1.85, 2.3.1.86
   H+ + Malonyl-CoA + ACP <=> CoA + Malonyl-acyl-carrierprotein-  (cytosol)
   Genes: bin11_IDBA_re-assembly_contigs.fa_assembly.RAST.CDS.286_mRNA and bin11_IDBA_re-assembly_contigs.fa_assembly.RAST.CDS.286 and bin11_IDBA_re-assembly_contigs.fa_assembly.RAST.CDS.1712_mRNA and bin11_IDBA_re-assembly_contigs.fa_assembly.RAST.CDS.1714_mRNA and bin11_IDBA_re-assembly_contigs.fa_assembly.RAST.CDS.1714 and bin11_IDBA_re-assembly_contigs.fa_assembly.RAST.CDS.1712

7. butyryl-[acyl-carrier protein]:malonyl-[acyl-carrier-protein] C-acyltransferase (decarboxylating), EC 2.3.1.180, 2.3.1.179, 2.3.1.41, 2.3.1.85, 2.3.1.86
   Butyryl-ACP + Malonyl-acyl-carrierprotein- => CO2 + 3-Oxohexanoyl-[acp] + ACP  (cytosol)
   Genes: bin11_IDBA_re-assembly_contigs.fa_assembly.RAST.CDS.1542_mRNA and bin11_IDBA_re-assembly_contigs.fa_assembly.RAST.CDS.1542 and bin11_IDBA_re-assembly_contigs.fa_assembly.RAST.CDS.1710 and bin11_IDBA_re-assembly_contigs.fa_assembly.RAST.CDS.1710_mRNA

8. (3R)-3-Hydroxyhexanoyl-[acyl-carrier-protein]:NADP+ oxidoreductase, EC 1.1.1.100, 2.3.1.85, 2.3.1.86
   NADP + D-3-Hydroxyhexanoyl-[acp] <=> NADPH + 3-Oxohexanoyl-[acp]  (cytosol)
   Genes: bin11_IDBA_re-assembly_contigs.fa_assembly.RAST.CDS.1711

9. acetyl-CoA:[acyl-carrier-protein] S-acetyltransferase, EC 2.3.1.180, 2.3.1.38, 2.3.1.179, 2.3.1.85, 2.3.1.86
   Acetyl-CoA + ACP <=> CoA + Acetyl-ACP  (cytosol)
   Genes: bin11_IDBA_re-assembly_contigs.fa_assembly.RAST.CDS.1714_mRNA and bin11_IDBA_re-assembly_contigs.fa_assembly.RAST.CDS.1714 and bin11_IDBA_re-assembly_contigs.fa_assembly.RAST.CDS.286 and bin11_IDBA_re-assembly_contigs.fa_assembly.RAST.CDS.286_mRNA

10. Acyl-[acyl-carrier-protein]:malonyl-[acyl-carrier-protein] C-acyltransferase (decarboxylating), EC 2.3.1.180, 2.3.1.179, 2.3.1.41, 2.3.1.85, 2.3.1.86
   Malonyl-acyl-carrierprotein- + Acetyl-ACP => CO2 + Acetoacetyl-ACP + ACP  (cytosol)
   Genes: bin11_IDBA_re-assembly_contigs.fa_assembly.RAST.CDS.1542_mRNA and bin11_IDBA_re-assembly_contigs.fa_assembly.RAST.CDS.1542 and bin11_IDBA_re-assembly_contigs.fa_assembly.RAST.CDS.1710 and bin11_IDBA_re-assembly_contigs.fa_assembly.RAST.CDS.1710_mRNA

11. (3R)-3-Hydroxybutanoyl-[acyl-carrier protein]:NADP+ oxidoreductase, EC 1.1.1.100, 2.3.1.85, 2.3.1.86
   NADP + (R)-3-Hydroxybutanoyl-[acyl-carrier protein] <=> NADPH + Acetoacetyl-ACP  (cytosol)
   Genes: bin11_IDBA_re-assembly_contigs.fa_assembly.RAST.CDS.1711

12. hexanoyl-[acyl-carrier protein]:malonyl-[acyl-carrier-protein] C-acyltransferase (decarboxylating), EC 2.3.1.180, 2.3.1.179, 2.3.1.41, 2.3.1.85, 2.3.1.86
   H+ + Hexanoyl-ACP + Malonyl-acyl-carrierprotein- => CO2 + 3-oxooctanoyl-acp + ACP  (cytosol)
   Genes: bin11_IDBA_re-assembly_contigs.fa_assembly.RAST.CDS.1542_mRNA and bin11_IDBA_re-assembly_contigs.fa_assembly.RAST.CDS.1542 and bin11_IDBA_re-assembly_contigs.fa_assembly.RAST.CDS.1710 and bin11_IDBA_re-assembly_contigs.fa_assembly.RAST.CDS.1710_mRNA

13. (3R)-3-Hydroxyoctanoyl-[acyl-carrier-protein]:NADP+ oxidoreductase, EC 1.1.1.100, 2.3.1.85, 2.3.1.86
   NADP + (R)-3-Hydroxyoctanoyl-[acyl-carrier protein] <=> NADPH + H+ + 3-oxooctanoyl-acp  (cytosol)
   Genes: bin11_IDBA_re-assembly_contigs.fa_assembly.RAST.CDS.1711

14. Decanoyl-[acyl-carrier protein]:malonyl-[acyl-carrier-protein] C-acyltransferase (decarboxylating), EC 2.3.1.180, 2.3.1.179, 2.3.1.41, 2.3.1.85, 2.3.1.86
   Decanoyl-ACP + Malonyl-acyl-carrierprotein- => CO2 + 3-oxododecanoyl-acp + ACP  (cytosol)
   Genes: bin11_IDBA_re-assembly_contigs.fa_assembly.RAST.CDS.1542_mRNA and bin11_IDBA_re-assembly_contigs.fa_assembly.RAST.CDS.1542 and bin11_IDBA_re-assembly_contigs.fa_assembly.RAST.CDS.1710 and bin11_IDBA_re-assembly_contigs.fa_assembly.RAST.CDS.1710_mRNA

15. (3R)-3-Hydroxydodecanoyl-[acyl-carrier-protein]:NADP+ oxidoreductase, EC 1.1.1.100, 2.3.1.85, 2.3.1.86
   NADP + D-3-Hydroxydodecanoyl-[acp] <=> NADPH + 3-oxododecanoyl-acp  (cytosol)
   Genes: bin11_IDBA_re-assembly_contigs.fa_assembly.RAST.CDS.1711

16. dodecanoyl-[acyl-carrier-protein]:malonyl-[acyl-carrier-protein] C-acyltransferase (decarboxylating), EC 2.3.1.180, 2.3.1.179, 2.3.1.41, 2.3.1.85, 2.3.1.86
   Dodecanoyl-ACP + Malonyl-acyl-carrierprotein- => CO2 + 3-oxotetradecanoyl-acp + ACP  (cytosol)
   Genes: bin11_IDBA_re-assembly_contigs.fa_assembly.RAST.CDS.1542_mRNA and bin11_IDBA_re-assembly_contigs.fa_assembly.RAST.CDS.1542 and bin11_IDBA_re-assembly_contigs.fa_assembly.RAST.CDS.1710 and bin11_IDBA_re-assembly_contigs.fa_assembly.RAST.CDS.1710_mRNA

17. (3R)-3-Hydroxytetradecanoyl-[acyl-carrier-protein]:NADP+ oxidoreductase, EC 1.1.1.100, 2.3.1.85, 2.3.1.86
   NADP + HMA <=> NADPH + 3-oxotetradecanoyl-acp  (cytosol)
   Genes: bin11_IDBA_re-assembly_contigs.fa_assembly.RAST.CDS.1711

18. Tetradecanoyl-[acyl-carrier protein]:malonyl-[acyl-carrier-protein] C-acyltransferase (decarboxylating), EC 2.3.1.180, 2.3.1.179, 2.3.1.41, 2.3.1.85, 2.3.1.86
   Myristoyl-ACP + Malonyl-acyl-carrierprotein- => CO2 + 3-oxohexadecanoyl-acp + ACP  (cytosol)
   Genes: bin11_IDBA_re-assembly_contigs.fa_assembly.RAST.CDS.1542_mRNA and bin11_IDBA_re-assembly_contigs.fa_assembly.RAST.CDS.1542 and bin11_IDBA_re-assembly_contigs.fa_assembly.RAST.CDS.1710 and bin11_IDBA_re-assembly_contigs.fa_assembly.RAST.CDS.1710_mRNA

19. (3R)-3-Hydroxypalmitoyl-[acyl-carrier-protein]:NADP+ oxidoreductase, EC 1.1.1.100, 2.3.1.85, 2.3.1.86
   NADP + R-3-hydroxypalmitoyl-acyl-carrierprotein- <=> NADPH + 3-oxohexadecanoyl-acp  (cytosol)
   Genes: bin11_IDBA_re-assembly_contigs.fa_assembly.RAST.CDS.1711

20. biotin-carboxyl-carrier-protein:carbon-dioxide ligase (ADP-forming), EC 6.3.4.14
   ATP + H2CO3 + Holo-[carboxylase] => ADP + Phosphate + H+ + Carboxybiotin-carboxyl-carrier protein  (cytosol)
   Genes: bin11_IDBA_re-assembly_contigs.fa_assembly.RAST.CDS.1123

21. (3R)-3-Hydroxybutanoyl-[acyl-carrier-protein] hydro-lyase, EC 4.2.1.58
   (R)-3-Hydroxybutanoyl-[acyl-carrier protein] <=> H2O + But-2-enoyl-[acyl-carrier protein]  (cytosol)
   Genes: bin11_IDBA_re-assembly_contigs.fa_assembly.RAST.CDS.1541 and bin11_IDBA_re-assembly_contigs.fa_assembly.RAST.CDS.1541_mRNA

22. Butyryl-[acyl-carrier protein]:malonyl-CoA C-acyltransferase(decarboxylating, oxoacyl- and enoyl-reducing), EC 1.3.1.9, 2.3.1.86
   NADH + 2 H+ + But-2-enoyl-[acyl-carrier protein] => NAD + Butyryl-ACP  (cytosol)
   Genes: bin11_IDBA_re-assembly_contigs.fa_assembly.RAST.CDS.2391 and bin11_IDBA_re-assembly_contigs.fa_assembly.RAST.CDS.1713

23. (3R)-3-Hydroxypalmitoyl-[acyl-carrier-protein] hydro-lyase, EC 4.2.1.59, 4.2.1.61, 2.3.1.85, 2.3.1.86
   HMA <=> H2O + (2E)-Tetradecenoyl-[acp]  (cytosol)
   Genes: bin11_IDBA_re-assembly_contigs.fa_assembly.RAST.CDS.1541 and bin11_IDBA_re-assembly_contigs.fa_assembly.RAST.CDS.1541_mRNA

24. Tetradecanoyl-[acyl-carrier protein]:malonyl-CoA C-acyltransferase(decarboxylating, oxoacyl- and enoyl-reducing), EC 1.3.1.9, 2.3.1.86
   NADH + 2 H+ + (2E)-Tetradecenoyl-[acp] => NAD + Myristoyl-ACP  (cytosol)
   Genes: bin11_IDBA_re-assembly_contigs.fa_assembly.RAST.CDS.2391 and bin11_IDBA_re-assembly_contigs.fa_assembly.RAST.CDS.1713

25. (3R)-3-Hydroxybutanoyl-[acyl-carrier-protein] hydro-lyase, EC 4.2.1.59, 2.3.1.85, 4.2.1.58, 2.3.1.86
   D-3-Hydroxyhexanoyl-[acp] <=> H2O + (2E)-Hexenoyl-[acp]  (cytosol)
   Genes: bin11_IDBA_re-assembly_contigs.fa_assembly.RAST.CDS.1541 and bin11_IDBA_re-assembly_contigs.fa_assembly.RAST.CDS.1541_mRNA

26. Hexanoyl-[acyl-carrier protein]:malonyl-CoA C-acyltransferase(decarboxylating, oxoacyl- and enoyl-reducing), EC 1.3.1.9, 2.3.1.86
   NADH + H+ + (2E)-Hexenoyl-[acp] => NAD + Hexanoyl-ACP  (cytosol)
   Genes: bin11_IDBA_re-assembly_contigs.fa_assembly.RAST.CDS.2391 and bin11_IDBA_re-assembly_contigs.fa_assembly.RAST.CDS.1713

27. Palmitate:CoA ligase (AMP-forming), EC 6.2.1.3
   ATP + CoA + Palmitate => PPi + AMP + H+ + Palmitoyl-CoA  (cytosol)
   Genes: bin11_IDBA_re-assembly_contigs.fa_assembly.RAST.CDS.778_mRNA and bin11_IDBA_re-assembly_contigs.fa_assembly.RAST.CDS.778

28. (3R)-3-Hydroxybutanoyl-[acyl-carrier-protein] hydro-lyase, EC 4.2.1.61, 4.2.1.58, 4.2.1.60, 2.3.1.85, 4.2.1.59, 2.3.1.86
   D-3-Hydroxydodecanoyl-[acp] <=> H2O + (2E)-Dodecenoyl-[acp]  (cytosol)
   Genes: bin11_IDBA_re-assembly_contigs.fa_assembly.RAST.CDS.1541 and bin11_IDBA_re-assembly_contigs.fa_assembly.RAST.CDS.1541_mRNA

29. Dodecanoyl-[acyl-carrier protein]:malonyl-CoA C-acyltransferase(decarboxylating, oxoacyl- and enoyl-reducing), EC 1.3.1.9, 2.3.1.86
   NADH + 2 H+ + (2E)-Dodecenoyl-[acp] => NAD + Dodecanoyl-ACP  (cytosol)
   Genes: bin11_IDBA_re-assembly_contigs.fa_assembly.RAST.CDS.2391 and bin11_IDBA_re-assembly_contigs.fa_assembly.RAST.CDS.1713

30. (3R)-3-Hydroxypalmitoyl-[acyl-carrier-protein] hydro-lyase, EC 4.2.1.61, 2.3.1.85, 2.3.1.86
   R-3-hydroxypalmitoyl-acyl-carrierprotein- <=> H2O + (2E)-Hexadecenoyl-[acp]  (cytosol)
   Genes: bin11_IDBA_re-assembly_contigs.fa_assembly.RAST.CDS.1541 and bin11_IDBA_re-assembly_contigs.fa_assembly.RAST.CDS.1541_mRNA

31. Hexadecanoyl-[acyl-carrier protein]:malonyl-CoA C-acyltransferase(decarboxylating, oxoacyl- and enoyl-reducing), EC 1.3.1.9, 2.3.1.86
   NADH + H+ + (2E)-Hexadecenoyl-[acp] => NAD + hexadecanoyl-acp  (cytosol)
   Genes: bin11_IDBA_re-assembly_contigs.fa_assembly.RAST.CDS.2391 and bin11_IDBA_re-assembly_contigs.fa_assembly.RAST.CDS.1713

32. (3R)-3-Hydroxybutanoyl-[acyl-carrier-protein] hydro-lyase, EC 4.2.1.61, 4.2.1.58, 4.2.1.60, 2.3.1.85, 2.3.1.86
   (R)-3-Hydroxydecanoyl-[acyl-carrier protein] <=> H2O + H+ + (2E)-Decenoyl-[acp]  (cytosol)
   Genes: bin11_IDBA_re-assembly_contigs.fa_assembly.RAST.CDS.1541 and bin11_IDBA_re-assembly_contigs.fa_assembly.RAST.CDS.1541_mRNA

33. Decanoyl-[acyl-carrier protein]:malonyl-CoA C-acyltransferase(decarboxylating, oxoacyl- and enoyl-reducing), EC 1.3.1.9, 2.3.1.86
   NADH + 2 H+ + (2E)-Decenoyl-[acp] => NAD + Decanoyl-ACP  (cytosol)
   Genes: bin11_IDBA_re-assembly_contigs.fa_assembly.RAST.CDS.2391 and bin11_IDBA_re-assembly_contigs.fa_assembly.RAST.CDS.1713

34. Acetyl-CoA:carbon-dioxide ligase (ADP-forming), EC 6.4.1.2
   ATP + Acetyl-CoA + H2CO3 => ADP + Phosphate + H+ + Malonyl-CoA  (cytosol)